One subsystem of AGORA2 Bacillus cereus Rock3 44, a genome-scale metabolic model of Bacillus cereus Rock3 44, version 2.01: 9 reactions and 7 genes.

- 2-Oxoglutarate + N6-Acetyl-LL-2,6-diaminoheptanedioate ⇌ N Acetyl L 2 amino 6 oxopimelate + L-glutamate in the cytosol. Acetyl-L,L-diaminopimelate aminotransferase (EC 2.6.1.-), encoded by BCERE0022_RS15875.
- H2O + N6-Acetyl-LL-2,6-diaminoheptanedioate → LL-2,6-Diaminoheptanedioate + Acetate in the cytosol. N-acetyl-L,L-diaminopimelate deacetylase irreversible, encoded by BCERE0022_RS14870.
- LL-2,6-Diaminoheptanedioate ⇌ meso-2,6-Diaminoheptanedioate in the cytosol. diaminopimelate epimerase (EC 5.1.1.7), encoded by BCERE0022_RS19695.
- meso-2,6-Diaminoheptanedioate + H+ → CO2 + L-lysine in the cytosol. diaminopimelate decarboxylase (EC 4.1.1.20), encoded by BCERE0022_RS05800.
- L-lysine ⇌ (3S)-3,6-Diaminohexanoate in the cytosol. Lysine 2,3-aminomutase (EC 5.4.3.2), encoded by BCERE0022_RS09735.
- H+ + L-lysine → 1,5-Diaminopentane + CO2 in the cytosol. lysine decarboxylase (EC 4.1.1.18), encoded by BCERE0022_RS14180 or BCERE0022_RS14965.
- L-Aspartate 4-semialdehyde + Pyruvate → 2,3-Dihydrodipicolinate + 2 H2O + H+ in the cytosol. dihydrodipicolinate synthase (EC 4.3.3.7), no gene assigned.
- 2,3-Dihydrodipicolinate + H+ + NADPH ⇌ NADP+ + 2,3,4,5-Tetrahydrodipicolinate in the cytosol. Dihydrodipicolinate reductase (NADPH), reversible (EC 1.3.1.26), no gene assigned.
- L-2-Amino-6-oxopimelate → H2O + H+ + 2,3,4,5-Tetrahydrodipicolinate in the cytosol. L-2-Amino-6-oxopimelate conversion to 2,3,4,5-Tetrahydrodipicolinate (spontaneous), no gene assigned.

Subsystem: Lysine metabolism